SRR9220406.asm1 (Gibbons-Lab/2021_microbiome_course_data): Alternate Carbon and Nitrogen source, Nucleotide Metabolism
Organism: an organism or community that the file does not name
5 reactions and 2 genes.
The model file names no subsystems; reactions are grouped by the subsystem or pathway that their identifiers have in BiGG, VMH, KEGG or MetaCyc, so a group may be only a fragment of its pathway.

1. Beta ureidopropionase (BUP)
   3-Ureidoisobutyrate + H2O + 2 H+ -> L-3-Amino-isobutanoate + CO2 + Ammonium  (cytosol)

2. Urate oxidase (URO_c), EC 1.7.3.3
   H2O + O2 + Urate -> 5-Hydroxyisourate + Hydrogen peroxide + H+  (cytosol)
   Genes: k141_161_5

3. Hydroxyisourate hydrolase (HIUH_c), EC 3.5.2.17
   5-Hydroxyisourate + H2O <-> 5-Hydroxy-2-oxo-4-ureido-2,5-dihydro-1H-imidazole-5-carboxylate  (cytosol)
   Genes: k141_139_351

4. 2 oxo 4 hydroxy 4 carboxy 5 ureidoimidazoline decarboxylase  alltn R producing (OHCUDC2)
   5-Hydroxy-2-oxo-4-ureido-2,5-dihydro-1H-imidazole-5-carboxylate + H+ -> Allantoin + CO2  (cytosol)
   Genes: none (spontaneous)

5. Allantoin racemase (ALLTNRA)
   Allantoin (alltn__R_c) <-> Allantoin (alltn_c)  (cytosol)

Genes: k141_139_351, k141_161_5